One subsystem of 525263.3 (emmamglass/ProbioticsAndWomensHealth), a genome-scale metabolic model of Corynebacterium lipophiloflavum DSM 44291: 17 reactions and 10 genes.
The model file names no subsystems; reactions are grouped by the subsystem or pathway that their identifiers have in BiGG, VMH, KEGG or MetaCyc, so a group may be only a fragment of its pathway.
The model names genes by KEGG entries, such as csan:E3227_10195. These are probably homologs, not this organism's own genes.

- NADP + 2,3-Dihydroxy-isovalerate <-> NADPH + H+ + 2-Oxo-3-hydroxyisovalerate in the cytosol. (R)-2,3-Dihydroxy-3-methylbutanoate:NADP+ oxidoreductase (EC 1.1.1.86), encoded by csan:E3227_10195.
- (2S)-2-hydroxy-2-methyl-3-oxobutanoate <-> 2-Oxo-3-hydroxyisovalerate in the cytosol. (S)-2-Acetolactate methylmutase (EC 1.1.1.86, 5.4.99.3), encoded by csan:E3227_10195.
- 2,3-Dihydroxy-3-methylvalerate + NADP <-> NADPH + H+ + (R)-3-Hydroxy-3-methyl-2-oxopentanoate in the cytosol. (R)-2,3-Dihydroxy-3-methylpentanoate:NADP+ oxidoreductase (EC 1.1.1.86), encoded by csan:E3227_10195.
- 2-Aceto-2-hydroxybutanoate <-> (R)-3-Hydroxy-3-methyl-2-oxopentanoate in the cytosol. (S)-2-Aceto-2-hydroxybutanoate:NADP+ oxidoreductase (isomerizing) (EC 1.1.1.86, 5.4.99.3), encoded by csan:E3227_10195.
- D-Citramalate <-> H2O + Citraconate in the cytosol. (R)-2-Methylmalate Hydro-Lyase (EC 4.2.1.35), encoded by csan:E3227_09955 or csan:E3227_09950.
- Citraconate + H2O <-> D-erythro-3-Methylmalate in the cytosol. 2-methylmaleate hydratase, encoded by csan:E3227_09955 or csan:E3227_09950.
- NAD + D-erythro-3-Methylmalate -> NADH + CO2 + 2-Oxobutyrate in the cytosol. (2R,3S)-3-methylmalate:NAD+ oxidoreductase (EC 1.1.1.85), encoded by csan:E3227_10155.
- Pyruvate + H+ + 2-Oxobutyrate <-> CO2 + 2-Aceto-2-hydroxybutanoate in the cytosol. Acetolactate Synthase (EC 2.2.1.6), encoded by csan:E3227_10200 or csan:E3227_10205 or csan:E3227_00540.
- 3-Isopropylmalate <-> H2O + 2-Isopropylmaleate in the cytosol. Isopropylmalate Isomerase (EC 4.2.1.33), encoded by csan:E3227_09955 or csan:E3227_09950.
- 2-Isopropylmalate <-> 2-Isopropylmaleate + H2O in the cytosol. Isopropylmalate Isomerase (EC 4.2.1.33), encoded by csan:E3227_09955 or csan:E3227_09950.
- 2 Pyruvate + H+ -> CO2 + (2S)-2-hydroxy-2-methyl-3-oxobutanoate in the cytosol. (S)-2-acetolactate pyruvate-lyase (carboxylating) (EC 2.2.1.6, 4.1.3.18), encoded by csan:E3227_10200 or csan:E3227_10205 or csan:E3227_00540.
- (2S)-2-hydroxy-2-methyl-3-oxobutanoate + NADPH + H+ <-> (2R)-2,3-dihydroxy-3-methylbutanoate + NADP in the cytosol. (R)-2,3-Dihydroxy-3-methylbutanoate:NADP+ oxidoreductase (isomerizing) (EC 1.1.1.86), encoded by csan:E3227_10195.
- (2R)-2,3-dihydroxy-3-methylbutanoate -> H2O + 3-Methyl-2-oxobutanoate in the cytosol. (R)-2,3-Dihydroxy-3-methylbutanoate hydro-lyase (EC 4.2.1.9), encoded by csan:E3227_10220.
- 3-Methyl-2-oxobutanoate + H2O + Acetyl-CoA -> 2-Isopropylmalate + CoA + H+ in the cytosol. 2-Isopropylmalate Synthase (EC 2.3.3.13, 4.1.3.12), encoded by csan:E3227_03375.
- Pyruvate + L-Valine <-> L-Alanine + 3-Methyl-2-oxobutanoate in the cytosol. Valine--Pyruvate Aminotransferase (EC 2.6.1.66), encoded by csan:E3227_05065.
- NAD + 3-Isopropylmalate <-> 2-isopropyl-3-oxosuccinate + NADH + H+ in the cytosol. (2R,3S)-3-isopropylmalate:NAD+ oxidoreductase (EC 1.1.1.85), encoded by csan:E3227_10155.
- 2,3-Dihydroxy-3-methylvalerate -> H2O + 3MOP in the cytosol. Dihydroxy-Acid Dehydratase (EC 4.2.1.9), encoded by csan:E3227_10220.

Subsystem: Valine, leucine and isoleucine biosynthesis